NT5074 (franciscozorrilla/melanie_screen_GEMs): Starch metabolism
Organism: an organism or community that the file does not name
3 reactions and 2 genes.
The model file names no subsystems; reactions are grouped by the subsystem or pathway that their identifiers have in BiGG, VMH, KEGG or MetaCyc, so a group may be only a fragment of its pathway.

1. Starch hydrolysis by alpha-1,4-amylase and alpha-1,6 pullulanase (AMYe)
   499 H2O + Starch n=1200 repeat units (300 repeat units amylose, 900 repeat units amylopectin, corresponds to potatoe starch) -> 100 D-Glucose + 100 Maltose + 300 Maltotriose  (extracellular space)
   Genes: NZ_CP050956_1_2075 and NZ_CP050956_1_3214

2. Amylose hydrolysis by alpha-1,4-amylase (AMYLe)
   199 H2O + Amylose (n=300 repeat units, alpha-1,4-glc) -> 100 D-Glucose + 100 Maltose  (extracellular space)
   Genes: NZ_CP050956_1_2075

3. Pullulane hydrolysis by alpha-1,6 pullulanase and ? (PULLe)
   399 H2O + Pullulan (n=1200 repeat units, alpha-1,4 and alph-1,6 bounds) -> 400 Maltotriose  (extracellular space)
   Genes: NZ_CP050956_1_3214

Genes: NZ_CP050956_1_2075, NZ_CP050956_1_3214